Path2Models BMID000000141861: Pyruvate metabolism
Organism: Mycoplasma mobile (strain ATCC 43663 / 163K / NCTC 11711)
19 reactions and 16 genes.
The model assigns no subsystems; reactions are grouped by the KEGG pathway of their KEGG reaction, so a group may be only a fragment of its pathway. Arrows are two-way because the pipeline did not curate directions.

1. acetyl-CoA:phosphate acetyltransferase, EC 2.3.1.8
   CoA + acetyl phosphate(2-) <=> acetyl-CoA(4-) + phosphate  (intracellular)
   Genes: MMOB1680 or MetaCyc_GH6Y_175_MONOMER
   KEGG R00230

2. acetyl-CoA:enzyme N6-(dihydrolipoyl)lysine S-acetyltransferase, EC 2.3.1.12
   dihydrolipoylprotein + acetyl-CoA(4-) <=> CoA + [Dihydrolipoyllysine-residue acetyltransferase] S-acetyldihydrolipoyllysine  (intracellular)
   Genes: MMOB5810 or MMOB5820 or MMOB1750 or MMOB5800 or MMOB5830 or MMOB5840
   KEGG R02569

3. R03270, EC 1.2.4.1
   H(+) + [Dihydrolipoyllysine-residue acetyltransferase] S-acetyldihydrolipoyllysine + Thiamine diphosphate <=> 2-Hydroxyethyl-ThPP + Enzyme N6-(lipoyl)lysine  (intracellular)
   Genes: MMOB5830 or MMOB5840 or MMOB1750 or MMOB5800 or MMOB5810 or MMOB5820
   KEGG R03270

4. pyruvate:thiamin diphosphate acetaldehydetransferase (decarboxylating), EC 1.2.4.1, 2.2.1.6, 4.1.1.1
   H(+) + H(+) + pyruvate + Thiamine diphosphate <=> CO(2) + 2-Hydroxyethyl-ThPP  (intracellular)
   Genes: MMOB5830 or MMOB5840 or MMOB1750 or MMOB5800 or MMOB5810 or MMOB5820 or MetaCyc_GH6Y_616_MONOMER or MetaCyc_GH6Y_617_MONOMER
   KEGG R00014

5. pyruvate:ferredoxin 2-oxidoreductase (CoA-acetylating), EC 1.2.7.-, 1.2.7.1
   H(+) + CO(2) + reduced ferredoxin + acetyl-CoA(4-) <=> CoA + oxidized ferredoxin + pyruvate  (intracellular)
   Genes: MMOB1750 or MMOB5800 or MMOB5810 or MMOB5820 or MMOB5830 or MMOB5840
   KEGG R01196

6. (S)-Lactate:NAD+ oxidoreductase, EC 1.1.1.27
   H(+) + NADH(2-) + pyruvate <=> (S)-lactate + NAD(+)  (intracellular)
   Genes: MMOB0410 or MetaCyc_GH6Y_41_MONOMER
   KEGG R00703

7. (S)-Lactate:ferricytochrome-c 2-oxidoreductase, EC 1.1.2.3
   2 H(+) + pyruvate + 2 ferrocytochrome c <=> (S)-lactate + 2 ferricytochrome c  (intracellular)
   Genes: MMOB0410
   KEGG R00196

8. (S)-Lactate:oxaloacetate oxidoreductase, EC 1.1.99.7
   pyruvate + (S)-malate <=> (S)-lactate + oxaloacetate  (intracellular)
   Genes: MMOB0410
   KEGG R01447

9. (S)-malate:NAD+ oxidoreductase, EC 1.1.1.299, 1.1.1.37, 1.1.1.38
   H(+) + NADH(2-) + oxaloacetate <=> NAD(+) + (S)-malate  (intracellular)
   Genes: MetaCyc_GH6Y_41_MONOMER
   KEGG R00342

10. (S)-malate hydro-lyase (fumarate-forming), EC 4.2.1.2
   H2O + fumarate(2-) <=> (S)-malate  (intracellular)
   KEGG R01082

11. enzyme N6-(dihydrolipoyl)lysine:NAD+ oxidoreductase, EC 1.8.1.4
   H(+) + NADH(2-) + Enzyme N6-(lipoyl)lysine <=> dihydrolipoylprotein + NAD(+)  (intracellular)
   Genes: MMOB1750 or MMOB5800 or MMOB5810 or MMOB5820 or MMOB5830 or MMOB5840
   KEGG R07618

12. (R)-Lactate:NAD+ oxidoreductase, EC 1.1.1.28
   H(+) + NADH(2-) + pyruvate <=> (R)-lactate + NAD(+)  (intracellular)
   KEGG R00704

13. acetaldehyde:NAD+ oxidoreductase (CoA-acetylating), EC 1.2.1.10
   H(+) + NADH(2-) + acetyl-CoA(4-) <=> CoA + acetaldehyde + NAD(+)  (intracellular)
   KEGG R00228

14. ATP:pyruvate 2-O-phosphotransferase, EC 2.7.1.40
   pyruvate + ATP <=> H(+) + ADP + phosphoenolpyruvate  (intracellular)
   Genes: MMOB3210 or MetaCyc_GH6Y_335_MONOMER
   KEGG R00200

15. NTP:pyruvate O2-phosphotransferase, EC 2.7.1.40
   pyruvate + ribonucleoside triphosphate <=> ribonucleoside diphosphate + phosphoenolpyruvate  (intracellular)
   Genes: MMOB3210
   KEGG R02320

16. ATP:pyruvate,water phosphotransferase, EC 2.7.9.2
   H2O + pyruvate + ATP <=> 2 H(+) + AMP + phosphoenolpyruvate + phosphate  (intracellular)
   Genes: MMOB3210
   KEGG R00199

17. Acetyl-CoA:formate C-acetyltransferase, EC 1.97.1.4, 2.3.1.54
   CoA + pyruvate <=> acetyl-CoA(4-) + formate  (intracellular)
   Genes: MMOB1750 or MMOB5800 or MMOB5810 or MMOB5820 or MMOB5830 or MMOB5840
   KEGG R00212

18. ATP:acetate phosphotransferase, EC 2.7.2.1, 2.7.2.15
   acetyl phosphate(2-) + ADP <=> acetate + ATP  (intracellular)
   Genes: MMOB1690 or MetaCyc_GH6Y_176_MONOMER
   KEGG R00315

19. diphosphate:acetate phosphotransferase, EC 2.7.2.12
   acetyl phosphate(2-) + phosphate <=> diphosphate(3-) + acetate  (intracellular)
   Genes: MMOB1690
   KEGG R00320

Genes: MMOB5830, MMOB5840, MMOB1750, MMOB5800, MMOB5810, MMOB5820, MetaCyc_GH6Y_616_MONOMER, MetaCyc_GH6Y_617_MONOMER, MMOB0410, MetaCyc_GH6Y_41_MONOMER, MMOB3210, MetaCyc_GH6Y_335_MONOMER, MMOB1680, MetaCyc_GH6Y_175_MONOMER, MMOB1690, MetaCyc_GH6Y_176_MONOMER